One subsystem of AGORA 1.03 Alloprevotella tannerae ATCC 51259, a genome-scale metabolic model of Alloprevotella tannerae ATCC 51259: 12 reactions and 26 genes.

1. Citrate Lyase, EC 4.1.3.6
   Citrate -> acetate + Oxaloacetate  (cytosol)
   Genes: (g.2651.peg.715 or g.2651.peg.3709) or (g.2651.peg.751 or g.2651.peg.3395) or (g.2651.peg.657 or g.2651.peg.3884)

2. Malate Dehydrogenase, EC 1.1.1.299, 1.1.1.37
   (S)-malate(2-) + NAD+ <-> H+ + NADH + Oxaloacetate  (cytosol)
   Genes: (g.2651.peg.3227 or g.2651.peg.4049) or (g.2651.peg.4049 or g.2651.peg.3227)

3. ITP oxaloacetate carboxy lyase adding ITP phosphoenolpyruvate forming, irreversible
   ITP(3-) + Oxaloacetate -> CO2 + IDP(3-) + Phosphoenolpyruvate  (cytosol)
   Genes: g.2651.peg.3833 or g.2651.peg.1501

4. phosphoenolpyruvate carboxykinase
   ATP + Oxaloacetate <-> ADP + CO2 + Phosphoenolpyruvate  (cytosol)
   Genes: g.2651.peg.3568 or g.2651.peg.757

5. 2-oxoglutarate synthase (rev)
   CO2 + Reduced ferredoxin + Succinyl-CoA <-> 2-Oxoglutarate + CoA + Oxidized ferredoxin + H+  (cytosol)
   Genes: (g.2651.peg.3242 or g.2651.peg.3489) or (g.2651.peg.3000 or g.2651.peg.3490) or (g.2651.peg.3418 or g.2651.peg.3728) or (g.2651.peg.3377 or g.2651.peg.3615)

6. succinate dehyrdogenase
   FADH2 + Ubiquinone-8 <-> FAD + Ubiquinol-8  (cytosol)
   Genes: (g.2651.peg.672 or g.2651.peg.1747) and (g.2651.peg.653 or g.2651.peg.1603)

7. fumarate reductase
   Fumarate + Menaquinol 8 -> Menaquinone 8 + Succinate  (cytosol)
   Genes: (g.2651.peg.1747 or g.2651.peg.672) or ((g.2651.peg.1747 or g.2651.peg.672) and (g.2651.peg.653 or g.2651.peg.1603))

8. succinate dehydrogenase, EC 1.3.5.1
   FAD + Succinate <-> FADH2 + Fumarate  (cytosol)
   Genes: unknown gene and (g.2651.peg.1747 or g.2651.peg.672) and (g.2651.peg.1603 or g.2651.peg.653)

9. fumarate reductase, EC 1.3.99.1
   2-Demethylmenaquinol 8 + Fumarate -> 2-Demethylmenaquinone 8 + Succinate  (cytosol)
   Genes: (g.2651.peg.672 or g.2651.peg.1747) or ((g.2651.peg.653 or g.2651.peg.1603) and (g.2651.peg.672 or g.2651.peg.1747))

10. succinate dehydrogenase (irreversible)
   Ubiquinone-8 + Succinate -> Fumarate + Ubiquinol-8  (cytosol)
   Genes: (g.2651.peg.672 or g.2651.peg.1747) or ((g.2651.peg.653 or g.2651.peg.1603) and (g.2651.peg.672 or g.2651.peg.1747))

11. fumarate reductase
   Fumarate + Ubiquinol-8 -> Ubiquinone-8 + Succinate  (cytosol)

12. Fumarase, EC 4.2.1.2
   Fumarate + H2O <-> (S)-malate(2-)  (cytosol)
   Genes: g.2651.peg.4355 or g.2651.peg.3887

Subsystem: Citric acid cycle